creinhardtii_no_underscores (svooss/iSO1949_N_oceanica-GEM): Glyoxylate metabolism
Organism: Chlamydomonas reinhardtii
21 reactions and 36 genes.

- (R)-Glycerate + NAD+ <-> 2-Hydroxy-3-oxopropanoate + H+ + NADH in the mitochondria. 2-hydroxy-3-oxopropionate reductase (EC 1.1.1, 1.1.1.60), encoded by Cre11.g467617.t1.1.
- ATP + Citrate + CoA -> Acetyl-CoA + ADP + Oxaloacetate + Phosphate in the cytosol. ATP citrate synthase, encoded by Cre02.g088600.t1.2 and Cre05.g241850.t1.2.
- L-Formylkynurenine + H2O -> Formate + L-Kynurenine + H+ in the cytosol. Arylformamidase (EC 3.5.1.9), encoded by Cre02.g119050.t1.1 or Cre02.g119100.t1.2.
- ATP + Formate + 5,6,7,8-Tetrahydrofolate -> 10-Formyltetrahydrofolate + ADP + Phosphate in the cytosol. Formate--tetrahydrofolate ligase, encoded by Cre13.g566000.t1.2.
- 10-Formyltetrahydrofolate + H2O -> Formate + H+ + 5,6,7,8-Tetrahydrofolate in the cytosol. Formyltetrahydrofolate deformylase, encoded by Cre10.g430450.t1.2.
- Formamide + H2O -> Formate + Ammonium in the glyoxysome. Formamidase, glyoxysomal, encoded by Cre16.g691750.t1.2.
- Glyoxylate + H+ + NADH -> Glycolate + NAD+ in the cytosol. Glycerate dehydrogenase, encoded by Cre06.g295450.t1.2 or Cre01.g019100.t1.2 or Cre06.g278148.t1.1.
- H+ + Hydroxypyruvate + NADH -> (R)-Glycerate + NAD+ in the cytosol. Glycerate dehydrogenase, encoded by Cre06.g295450.t1.2 or Cre01.g019100.t1.2 or Cre06.g278148.t1.1.
- ATP + (R)-Glycerate -> 3-Phospho-D-glycerate + ADP + H+ in the cytosol. Glycerate kinase (EC 2.7.1.31), encoded by Cre12.g542300.t1.2.
- Isocitrate -> Glyoxylate + Succinate in the mitochondria. Isocitrate lyase (EC 4.1.3.1), encoded by Cre03.g200250.t1.2 or Cre06.g282800.t1.2.
- Acetyl-CoA + Glyoxylate + H2O -> CoA + H+ + L-Malate in the mitochondria. malate synthase, mitochondrial (EC 2.3.3.9), encoded by Cre03.g144807.t1.1.
- 10-Formyltetrahydrofolate + H+ -> H2O + 5,10-Methenyltetrahydrofolate in the glyoxysome. Methenyltetrahydrofolate cyclohydrolase (EC 1.5.1.15, 3.5.4.9), encoded by Cre03.g162650.t1.2 or Cre03.g182450.t1.2 or Cre17.g698450.t1.2.
- 2-Phosphoglycolate + H2O -> Glycolate + Phosphate in the glyoxysome. Phosphoglycolate phosphatase, glyoxysomal (EC 3.1.3.18), encoded by Cre03.g168700.t1.2.
- Glycolate + O2 -> Glyoxylate + Hydrogen peroxide in the glyoxysome. (S)-2-hydroxy-acid oxidase, encoded by Cre03.g171300.t1.2.
- Acetyl-CoA + Glyoxylate + H2O -> CoA + H+ + L-Malate in the glyoxysome. malate synthase, glyoxysomal, encoded by Cre03.g144807.t1.1.
- O2 + D-Ribulose 1,5-bisphosphate -> 2-Phosphoglycolate + 3-Phospho-D-glycerate + 2 H+ in the chloroplast. Ribulose-bisphosphate carboxylase (EC 1.13.11, 4.1.1.39), encoded by rbcL [ChreCp049] and (Cre02.g120100.t1.2 or Cre02.g120150.t1.2).
- Acetate + ATP + CoA -> Acetyl-CoA + AMP + Diphosphate in the cytosol. acetyl-CoA synthetase (EC 6.2.1.1), encoded by Cre01.g071662.t1.1.
- Acetyl-CoA + Glyoxylate + H2O -> CoA + H+ + L-Malate in the chloroplast. malate synthase, chloroplast (EC 2.3.3.9), encoded by Cre03.g144807.t1.1.
- 2 Reduced ferredoxin <-> 2 Oxidized ferredoxin + H2 + 2 H+ in the chloroplast. (FeFe)-hydrogenase, chloroplast (EC 1.12.7.2, 1.12.99.-), encoded by (Cre03.g199800.t1.1 or Cre09.g396600.t1.1) and (Cre16.g658400.t1.2 or Cre17.g700950.t1.2 or Cre03.g183850.t1.2 or Cre06.g306350.t1.2 or Cre07.g334800.t1.2 or Cre07.g334800.t2.1).
- 2 Reduced ferredoxin <-> 2 Oxidized ferredoxin + H2 + 2 H+ in the cytosol. (FeFe)-hydrogenase, cytoplasm (EC 1.12.7.2, 1.12.99.-), encoded by (Cre03.g199800.t1.1 or Cre09.g396600.t1.1) and (Cre01.g006100.t1.2 or Cre12.g487900.t1.2 or Cre06.g291650.t1.2).
- 2 Reduced ferredoxin <-> 2 Oxidized ferredoxin + H2 + 2 H+ in the mitochondria. (FeFe)-hydrogenase, mitochondria (EC 1.12.7.2, 1.12.99.-), encoded by (Cre03.g199800.t1.1 or Cre09.g396600.t1.1) and Cre12.g559950.t1.2.

Genes: Cre11.g467617.t1.1, Cre02.g088600.t1.2, Cre05.g241850.t1.2, Cre02.g119050.t1.1, Cre02.g119100.t1.2, Cre16.g691750.t1.2, Cre10.g430450.t1.2, Cre13.g566000.t1.2, Cre12.g542300.t1.2, Cre06.g295450.t1.2, Cre01.g019100.t1.2, Cre06.g278148.t1.1, Cre03.g171300.t1.2, Cre03.g200250.t1.2, Cre06.g282800.t1.2, Cre03.g162650.t1.2, Cre03.g182450.t1.2, Cre17.g698450.t1.2, Cre03.g168700.t1.2, rbcL, Cre02.g120100.t1.2, Cre02.g120150.t1.2, Cre01.g071662.t1.1, Cre03.g144807.t1.1, Cre03.g199800.t1.1, Cre09.g396600.t1.1, Cre16.g658400.t1.2, Cre17.g700950.t1.2, Cre03.g183850.t1.2, Cre06.g306350.t1.2, Cre07.g334800.t1.2, Cre07.g334800.t2.1, Cre01.g006100.t1.2, Cre12.g487900.t1.2, Cre06.g291650.t1.2, Cre12.g559950.t1.2